28152.31 (emmamglass/ProbioticsAndWomensHealth): alpha-Linolenic acid metabolism
Organism: Yersinia kristensenii
3 reactions and 2 genes.
The model file names no subsystems; reactions are grouped by the subsystem or pathway that their identifiers have in BiGG, VMH, KEGG or MetaCyc, so a group may be only a fragment of its pathway.
Gene identifiers with a prefix, such as yfr:AW19_2937, appear to be sequence matches in KEGG and can belong to other species.

1. rxn07689, EC 2.3.1.16
   (+)-7-Isojasmonic acid CoA + Acetyl-CoA <-> 3-Oxo-OPC4-CoA + CoA  (cytosol)
   Genes: yfr:AW19_2937 or yfr:AW19_1927

2. rxn07681, EC 2.3.1.16
   OPC6-CoA + Acetyl-CoA <-> 3-Oxo-OPC8-CoA + CoA  (cytosol)
   Genes: yfr:AW19_2937 or yfr:AW19_1927

3. rxn07685, EC 2.3.1.16
   OPC4-CoA + Acetyl-CoA <-> 3-Oxo-OPC6-CoA + CoA  (cytosol)
   Genes: yfr:AW19_2937 or yfr:AW19_1927